One subsystem of AGORA2 Bacillus pumilus ATCC 7061, a genome-scale metabolic model of Bacillus pumilus ATCC 7061, version 2.01: 10 reactions and 11 genes.

1. 5aizc decarboxylase, EC 4.1.1.21
   5-amino-1-(5-phospho-D-ribosyl)imidazole-4-carboxylate + proton => 5-amino-1-(5-phospho-D-ribosyl)imidazole + Carbon dioxide  (cytosol)
   Genes: (g.2139.peg.620 and g.2139.peg.274) or g.2139.peg.620 or g.2139.peg.274

2. adenosine hydrolase, EC 3.2.2.8
   Adenosine + Water => Adenine + D-ribose  (cytosol)
   Genes: g.2139.peg.1702 or g.2139.peg.795

3. Purine-Nucleoside Phosphorylase (Deoxyadenosine), EC 2.4.2.1
   2-deoxyadenosine + hydrogenphosphate <=> 2-Deoxy-D-ribose 1-phosphate + Adenine  (cytosol)
   Genes: g.2139.peg.1665 or g.2139.peg.2990 or g.2139.peg.2913

4. Purine-Nucleoside Phosphorylase (Deoxyguanosine), EC 2.4.2.1, 2.4.2.4
   Deoxyguanosine + hydrogenphosphate <=> 2-Deoxy-D-ribose 1-phosphate + Guanine  (cytosol)
   Genes: g.2139.peg.2990 or g.2139.peg.1665 or g.2139.peg.2913

5. Purine-Nucleoside Phosphorylase (Deoxyinosine), EC 2.4.2.1, 2.4.2.4
   Deoxyinosine + hydrogenphosphate <=> 2-Deoxy-D-ribose 1-phosphate + Hypoxanthine  (cytosol)
   Genes: g.2139.peg.2990 or g.2139.peg.1665 or g.2139.peg.2913

6. Purine-Nucleoside Phosphorylase (Inosine), EC 2.4.2.1, 2.4.2.15
   Inosine + hydrogenphosphate <=> Hypoxanthine + alpha-D-Ribose 1-phosphate  (cytosol)
   Genes: g.2139.peg.2913 or g.2139.peg.2990 or g.2139.peg.1665

7. Purine-Nucleoside Phosphorylase (Guanosine), EC 2.4.2.1, 2.4.2.15
   Guanosine + hydrogenphosphate <=> Guanine + alpha-D-Ribose 1-phosphate  (cytosol)
   Genes: g.2139.peg.2913 or g.2139.peg.1665 or g.2139.peg.2990

8. Guanine Deaminase, EC 3.5.4.3
   Guanine + Water + proton => Ammonium + Xanthine  (cytosol)
   Genes: g.2139.peg.3695

9. xanthine phosphoribosyltransferase, EC 2.4.2.22, 2.4.2.8
   5-Phospho-alpha-D-ribose 1-diphosphate + Xanthine => Diphosphate + Xanthosine 5-phosphate  (cytosol)
   Genes: 536229.4.2825.peg

10. 5-Nucleotidase (IMP), EC 3.1.3.5, 3.1.3.99
   Water + IMP => Inosine + hydrogenphosphate  (cytosol)
   Genes: g.2139.peg.915 or g.2139.peg.3362

Subsystem: Purine catabolism